oleate biosynthesis IV (anaerobic) in an organism or community that the file does not name
Subsystem of SRR22360836_bin.2 (ParkinsonLab/Chicken_microbiome), a genome-scale metabolic model of an organism or community that the file does not name. It holds 45 reactions and 3 genes.

- H+ + NADH + (2E)-Dodecenoyl-[acp] => NAD + Dodecanoyl-ACP in the cytosol. Dodecanoyl-[acyl-carrier protein]:malonyl-CoA C-acyltransferase(decarboxylating, oxoacyl- and enoyl-reducing) (EC 1.3.1.9), encoded by k141_91278_674_1438.
- H+ + Dodecanoyl-ACP + Malonyl-acyl-carrierprotein- => CO2 + ACP + 3-oxotetradecanoyl-acp in the cytosol. dodecanoyl-[acyl-carrier-protein]:malonyl-[acyl-carrier-protein] C-acyltransferase (decarboxylating) (EC 2.3.1.179, 2.3.1.41), encoded by k141_101477_509_1735 or k141_52603_2648_1719.
- (R)-3-Hydroxybutanoyl-[acyl-carrier protein] => H2O + But-2-enoyl-[acyl-carrier protein] in the cytosol. (3R)-3-Hydroxybutanoyl-[acyl-carrier-protein] hydro-lyase (EC 4.2.1.59, 4.2.1.58, 4.2.1.60, 4.2.1.61), no gene assigned.
- H+ + NADH + But-2-enoyl-[acyl-carrier protein] => NAD + Butyryl-ACP in the cytosol. Butyryl-[acyl-carrier protein]:malonyl-CoA C-acyltransferase(decarboxylating, oxoacyl- and enoyl-reducing) (EC 1.3.1.9), encoded by k141_91278_674_1438.
- H+ + Butyryl-ACP + Malonyl-acyl-carrierprotein- => CO2 + ACP + 3-Oxohexanoyl-[acp] in the cytosol. butyryl-[acyl-carrier protein]:malonyl-[acyl-carrier-protein] C-acyltransferase (decarboxylating) (EC 2.3.1.179, 2.3.1.41), encoded by k141_101477_509_1735 or k141_52603_2648_1719.
- (R)-3-Hydroxyacyl-[acyl-carrier protein] <=> H2O + But-2-enoyl-[acyl-carrier protein] in the cytosol. 3-hydroxyacyl-[acyl-carrier-protein] dehydratase (n-C4:0) (EC 4.2.1.59, 4.2.1.58, 4.2.1.60, 4.2.1.61), no gene assigned.
- D-3-Hydroxyhexanoyl-[acp] <=> H2O + (2E)-Hexenoyl-[acp] in the cytosol. (3R)-3-Hydroxybutanoyl-[acyl-carrier-protein] hydro-lyase (EC 4.2.1.59, 4.2.1.58, 4.2.1.60, 4.2.1.61), no gene assigned.
- H+ + NADH + (2E)-Hexenoyl-[acp] => NAD + Hexanoyl-ACP in the cytosol. Hexanoyl-[acyl-carrier protein]:malonyl-CoA C-acyltransferase(decarboxylating, oxoacyl- and enoyl-reducing) (EC 1.3.1.9), encoded by k141_91278_674_1438.
- H+ + Hexanoyl-ACP + Malonyl-acyl-carrierprotein- => CO2 + ACP + 3-oxooctanoyl-acp in the cytosol. hexanoyl-[acyl-carrier protein]:malonyl-[acyl-carrier-protein] C-acyltransferase (decarboxylating) (EC 2.3.1.179, 2.3.1.41), encoded by k141_101477_509_1735 or k141_52603_2648_1719.
- R-3-hydroxypalmitoyl-acyl-carrierprotein- <=> H2O + (2E)-Hexadecenoyl-[acp] in the cytosol. (3R)-3-Hydroxypalmitoyl-[acyl-carrier-protein] hydro-lyase (EC 4.2.1.59, 4.2.1.58, 4.2.1.60, 4.2.1.61), no gene assigned.
- H+ + NADH + (2E)-Hexadecenoyl-[acp] => NAD + hexadecanoyl-acp in the cytosol. Hexadecanoyl-[acyl-carrier protein]:malonyl-CoA C-acyltransferase(decarboxylating, oxoacyl- and enoyl-reducing) (EC 1.3.1.9), encoded by k141_91278_674_1438.
- H+ + NADH + (2E)-Hexadecenoyl-[acp] => NAD + Palmitoyl-ACP in the cytosol. trans hexadecenoyl-[acp] reductase (EC 1.3.1.9), encoded by k141_91278_674_1438.
- H+ + Malonyl-acyl-carrierprotein- + Palmitoyl-ACP => CO2 + ACP + 3-Oxooctadecanoyl-[acyl-carrier protein] in the cytosol. 3-oxoacyl-[acyl-carrier-protein] synthase (n-C18:0) (EC 2.3.1.179, 2.3.1.41), encoded by k141_101477_509_1735.
- (R)-3-Hydroxydecanoyl-[acyl-carrier protein] <=> H2O + (2E)-Decenoyl-[acp] in the cytosol. (3R)-3-Hydroxybutanoyl-[acyl-carrier-protein] hydro-lyase (EC 4.2.1.59, 4.2.1.58, 4.2.1.60, 4.2.1.61), no gene assigned.
- H+ + NADH + (2E)-Decenoyl-[acp] => NAD + Decanoyl-ACP in the cytosol. Decanoyl-[acyl-carrier protein]:malonyl-CoA C-acyltransferase(decarboxylating, oxoacyl- and enoyl-reducing) (EC 1.3.1.9), encoded by k141_91278_674_1438.
- H+ + Decanoyl-ACP + Malonyl-acyl-carrierprotein- => CO2 + ACP + 3-oxododecanoyl-acp in the cytosol. Decanoyl-[acyl-carrier protein]:malonyl-[acyl-carrier-protein] C-acyltransferase (decarboxylating) (EC 2.3.1.179, 2.3.1.41), encoded by k141_101477_509_1735 or k141_52603_2648_1719.
- (R)-3-Hydroxyoctanoyl-[acyl-carrier protein] => H2O + (2E)-Octenoyl-[acp] in the cytosol. (3R)-3-Hydroxybutanoyl-[acyl-carrier-protein] hydro-lyase (EC 4.2.1.59, 4.2.1.58, 4.2.1.60, 4.2.1.61), no gene assigned.
- H+ + NADH + (2E)-Octenoyl-[acp] => NAD + Octanoyl-ACP in the cytosol. Octanoyl-[acyl-carrier protein]:malonyl-CoA C-acyltransferase(decarboxylating, oxoacyl- and enoyl-reducing) (EC 1.3.1.9), encoded by k141_91278_674_1438.
- H+ + Octanoyl-ACP + Malonyl-acyl-carrierprotein- => CO2 + 3-oxodecanoyl-acp + ACP in the cytosol. Octanoyl-[acyl-carrier protein]:malonyl-[acyl-carrier-protein] C-acyltransferase (decarboxylating) (EC 2.3.1.179, 2.3.1.41), encoded by k141_101477_509_1735 or k141_52603_2648_1719.
- HMA <=> H2O + (2E)-Tetradecenoyl-[acp] in the cytosol. (3R)-3-Hydroxypalmitoyl-[acyl-carrier-protein] hydro-lyase (EC 4.2.1.59, 4.2.1.58, 4.2.1.60, 4.2.1.61), no gene assigned.
- H+ + NADH + (2E)-Tetradecenoyl-[acp] => NAD + Myristoyl-ACP in the cytosol. Tetradecanoyl-[acyl-carrier protein]:malonyl-CoA C-acyltransferase(decarboxylating, oxoacyl- and enoyl-reducing) (EC 1.3.1.9), encoded by k141_91278_674_1438.
- H+ + Myristoyl-ACP + Malonyl-acyl-carrierprotein- => CO2 + ACP + 3-oxohexadecanoyl-acp in the cytosol. Tetradecanoyl-[acyl-carrier protein]:malonyl-[acyl-carrier-protein] C-acyltransferase (decarboxylating) (EC 2.3.1.179, 2.3.1.41), encoded by k141_101477_509_1735 or k141_52603_2648_1719.
- H+ + NADH + trans-2,3-Dehydroacyl-[acyl-carrier protein] => NAD + Acyl-[acyl-carrier protein] in the cytosol. acyl-[acyl-carrier-protein]:NAD+ oxidoreductase (EC 1.3.1.9), encoded by k141_91278_674_1438.
- R-3-hydroxypalmitoyl-acyl-carrierprotein- <=> H2O + 2-Hexadecenoyl-[acyl-carrier protein] in the cytosol. (3R)-3-Hydroxypalmitoyl-[acyl-carrier protein] hydro-lyase (EC 4.2.1.59, 4.2.1.58, 4.2.1.60, 4.2.1.61), no gene assigned.
- H+ + NADH + (2E)-Octadecenoyl-[acp] => NAD + Stearoyl-[acyl-carrier protein] in the cytosol. rxn07579 (EC 1.3.1.9), encoded by k141_91278_674_1438.
- (R)-3-hydroxy-cis-dodec-5-enoyl-[acyl-carrier protein] => H2O + trans-3-cis-5-dodecenoyl-[acyl-carrier protein] in the cytosol. 3-hydroxyacyl-[acyl-carrier-protein] dehydratase (n-C12:1) (EC 4.2.1.59, 4.2.1.58, 4.2.1.60, 4.2.1.61), no gene assigned.
- H+ + NADH + trans-3-cis-5-dodecenoyl-[acyl-carrier protein] <=> NAD + cis-dodec-5-enoyl-[acyl-carrier protein] in the cytosol. enoyl-[acyl-carrier-protein] reductase (NADH) (n-C12:1) (EC 1.3.1.9), encoded by k141_91278_674_1438.
- H+ + Malonyl-acyl-carrierprotein- + cis-dodec-5-enoyl-[acyl-carrier protein] => CO2 + ACP + 3-oxo-cis-myristol-7-eoyl-[acyl-carrier protein] in the cytosol. 3-oxoacyl-[acyl-carrier-protein] synthase (n-C14:1) (EC 2.3.1.179, 2.3.1.41), encoded by k141_101477_509_1735.
- (R)-3-hydroxy-cis-myristol-7-eoyl-[acyl-carrier protein] => H2O + trans-3-cis-7-myristoleoyl-[acyl-carrier protein] in the cytosol. 3-hydroxyacyl-[acyl-carrier-protein] dehydratase (n-C14:1) (EC 4.2.1.59, 4.2.1.58, 4.2.1.60, 4.2.1.61), no gene assigned.
- H+ + NADH + trans-3-cis-7-myristoleoyl-[acyl-carrier protein] <=> NAD + Tetradecenoyl-ACP in the cytosol. enoyl-[acyl-carrier-protein] reductase (NADH) (n-C14:1) (EC 1.3.1.9), encoded by k141_91278_674_1438.
- H+ + Malonyl-acyl-carrierprotein- + Tetradecenoyl-ACP => CO2 + ACP + 3-oxo-cis-palm-9-eoyl-[acyl-carrier protein] in the cytosol. 3-oxoacyl-[acyl-carrier-protein] synthase (n-C16:1) (EC 2.3.1.179, 2.3.1.41), encoded by k141_101477_509_1735.
- (R)-3-hydroxy-cis-palm-9-eoyl-[acyl-carrier protein] => H2O + trans-3-cis-9-palmitoleoyl-[acyl-carrier protein] in the cytosol. 3-hydroxyacyl-[acyl-carrier-protein] dehydratase (n-C16:1) (EC 4.2.1.59, 4.2.1.58, 4.2.1.60, 4.2.1.61), no gene assigned.
- H+ + NADH + trans-3-cis-9-palmitoleoyl-[acyl-carrier protein] <=> NAD + Hexadecenoyl-ACP in the cytosol. enoyl-[acyl-carrier-protein] reductase (NADH) (n-C16:1) (EC 1.3.1.9), encoded by k141_91278_674_1438.
- H+ + Malonyl-acyl-carrierprotein- + Hexadecenoyl-ACP => CO2 + ACP + 3-oxo-cis-vacc-11-enoyl-[acyl-carrier protein] in the cytosol. 3-oxoacyl-[acyl-carrier-protein] synthase (n-C18:1) (EC 2.3.1.179, 2.3.1.41), encoded by k141_101477_509_1735.
- R-3-Hydroxyoctadecanoyl-acyl-carrierprotein- => H2O + trans-octadec-2-enoyl-[acyl-carrier protein] in the cytosol. 3-hydroxyacyl-[acyl-carrier-protein] dehydratase (n-C18:0) (EC 4.2.1.59, 4.2.1.58, 4.2.1.60, 4.2.1.61), no gene assigned.
- (R)-3-hydroxy-cis-vacc-11-enoyl-[acyl-carrier protein] => H2O + trans-3-cis-11-vacceoyl-[acyl-carrier protein] in the cytosol. 3-hydroxyacyl-[acyl-carrier-protein] dehydratase (n-C18:1) (EC 4.2.1.59, 4.2.1.58, 4.2.1.60, 4.2.1.61), no gene assigned.
- H+ + NADH + trans-3-cis-11-vacceoyl-[acyl-carrier protein] <=> NAD + Octadecenoyl-ACP in the cytosol. enoyl-[acyl-carrier-protein] reductase (NADH) (n-C18:1) (EC 1.3.1.9), encoded by k141_91278_674_1438.
- H+ + Malonyl-acyl-carrierprotein- + cis-dec-3-enoyl-[acyl-carrier protein] => CO2 + ACP + 3-oxo-cis-dodec-5-enoyl-[acyl-carrier protein] in the cytosol. 3-oxoacyl-[acyl-carrier-protein] synthase (n-C12:1) (EC 2.3.1.179, 2.3.1.41), encoded by k141_101477_509_1735.
- 12 H+ + 8 NADPH + 4 Malonyl-acyl-carrierprotein- + Iso-C6:0 ACP => 4 H2O + 8 NADP + 4 CO2 + 4 ACP + Iso-C14:0 ACP in the cytosol. b-ketoacyl synthetase (Iso-C14:0) (EC 2.3.1.179, 2.3.1.41), encoded by k141_101477_509_1735.
- 12 H+ + 8 NADPH + 4 Malonyl-acyl-carrierprotein- + Iso-C7:0 ACP => 4 H2O + 8 NADP + 4 CO2 + 4 ACP + iso-C15:0 ACP in the cytosol. b-ketoacyl synthetase (Iso-C15:0) (EC 2.3.1.179, 2.3.1.41), encoded by k141_101477_509_1735.
- 15 H+ + 10 NADPH + 5 Malonyl-acyl-carrierprotein- + Fatty Acid (n-C5:0 ACP) => 5 H2O + 10 NADP + 5 CO2 + 5 ACP + pentadecanoyl-ACP (n-C15:0ACP) in the cytosol. b-ketoacyl synthetase (C15:0) (EC 2.3.1.179, 2.3.1.41), encoded by k141_101477_509_1735.
- 15 H+ + 10 NADPH + 5 Malonyl-acyl-carrierprotein- + Iso-C6:0 ACP => 5 H2O + 10 NADP + 5 CO2 + 5 ACP + Iso-C16:0 ACP in the cytosol. b-ketoacyl synthetase (Iso-C16:0) (EC 2.3.1.179, 2.3.1.41), encoded by k141_101477_509_1735.
- 18 H+ + 12 NADPH + 6 Malonyl-acyl-carrierprotein- + Fatty Acid (n-C5:0 ACP) => 6 H2O + 12 NADP + 6 CO2 + 6 ACP + heptadecanoyl-ACP (n-C17:0ACP) in the cytosol. b-ketoacyl synthetase (C17:0) (EC 2.3.1.179, 2.3.1.41), encoded by k141_101477_509_1735.
- H+ + Malonyl-acyl-carrierprotein- => CO2 + Acetyl-ACP in the cytosol. MALONYL-ACPDECARBOX-RXN (EC 2.3.1.179, 2.3.1.41), encoded by k141_101477_509_1735.
- H+ + Malonyl-acyl-carrierprotein- + Acetyl-ACP => CO2 + ACP + Acetoacetyl-ACP in the cytosol. Acyl-[acyl-carrier-protein]:malonyl-[acyl-carrier-protein] C-acyltransferase (decarboxylating) (EC 2.3.1.179, 2.3.1.41), encoded by k141_101477_509_1735 or k141_52603_2648_1719.

Genes: k141_91278_674_1438, k141_101477_509_1735, k141_52603_2648_1719